Path2Models BMID000000142412: Glycolysis / Gluconeogenesis
Organism: Singulisphaera acidiphila (strain ATCC BAA-1392 / DSM 18658 / VKM B-2454 / MOB10)
35 reactions and 37 genes.
The model assigns no subsystems; reactions are grouped by the KEGG pathway of their KEGG reaction, so a group may be only a fragment of its pathway. Arrows are two-way because the pipeline did not curate directions.

reaction | equation | compartment | EC | gene rule | PMID
MNXR648_i: ethanol:NAD+ oxidoreductase | H(+) + NADH(2-) + acetaldehyde ⇌ ethanol + NAD(+) | intracellular | 1.1.1.1, 1.1.1.6, 1.1.1.71, 1.1.1.78 | Sinac_4757 | -
MNXR649_i: Ethanol:NADP+ oxidoreductase | H(+) + NADPH + acetaldehyde ⇌ ethanol + NADP(+) | intracellular | 1.1.1.1, 1.1.1.184, 1.1.1.191, 1.1.1.2, 1.1.1.21, 1.1.1.215, 1.1.1.263, 1.1.1.265, 1.1.1.283, 1.1.1.71, 1.1.1.72, 1.1.1.79, 1.1.1.91 | Sinac_4757 | -
MNXR59803_i: ethanol:cytochrome c oxidoreductase | 2 H(+) + 2 ferrocytochrome c + acetaldehyde ⇌ 2 ferricytochrome c + ethanol | intracellular | 1.1.2.8 | Sinac_4757 | -
MNXR61040_i: ethanol:cytochrome c oxidoreductase | 2 H(+) + 2 a reduced cytochrome cL + acetaldehyde ⇌ ethanol + 2 Cytochrome cL | intracellular | 1.1.2.7 | Sinac_4757 | -
MNXR2550_i: D-glyceraldehyde-3-phosphate:NADP+ oxidoreductase (phosphorylating) | H(+) + 3-phosphonato-D-glyceroyl phosphate(4-) + NADPH ⇌ NADP(+) + D-glyceraldehyde 3-phosphate + phosphate | intracellular | 1.2.1.13, 1.2.1.59 | Sinac_3212 | -
MNXR2549_i: D-glyceraldehyde-3-phosphate:NAD+ oxidoreductase (phosphorylating) | H(+) + NADH(2-) + 3-phosphonato-D-glyceroyl phosphate(4-) ⇌ D-glyceraldehyde 3-phosphate + NAD(+) + phosphate | intracellular | 1.2.1.12, 1.2.1.13, 1.2.1.59 | Sinac_3212 | -
MNXR5115_i: D-glyceraldehyde-3-phosphate aldose-ketose-isomerase | glycerone phosphate ⇌ D-glyceraldehyde 3-phosphate | intracellular | 5.3.1.1 | Sinac_1489 | -
MNXR3215_i: (S)-Lactate:NAD+ oxidoreductase | H(+) + NADH(2-) + pyruvate ⇌ (S)-lactate + NAD(+) | intracellular | 1.1.1.27 | Sinac_1764 | -
MNXR60456_i: enzyme N6-(dihydrolipoyl)lysine:NAD+ oxidoreductase | H(+) + NADH(2-) + Enzyme N6-(lipoyl)lysine ⇌ dihydrolipoylprotein + NAD(+) | intracellular | 1.8.1.4 | Sinac_6538 or Sinac_6547 or Sinac_5038 or Sinac_5039 or Sinac_6536 or Sinac_6537 or Sinac_6548 or Sinac_6549 or Sinac_6550 | -
MNXR15075_i: acetyl-CoA:enzyme N6-(dihydrolipoyl)lysine S-acetyltransferase | dihydrolipoylprotein + acetyl-CoA(4-) ⇌ CoA + [Dihydrolipoyllysine-residue acetyltransferase] S-acetyldihydrolipoyllysine | intracellular | 2.3.1.12 | Sinac_6548 or Sinac_6538 or Sinac_6547 or Sinac_6549 or Sinac_6550 | -
MNXR59470_i: R03270 | H(+) + [Dihydrolipoyllysine-residue acetyltransferase] S-acetyldihydrolipoyllysine + Thiamine diphosphate ⇌ 2-Hydroxyethyl-ThPP + Enzyme N6-(lipoyl)lysine | intracellular | 1.2.4.1 | Sinac_6549 or Sinac_6550 or Sinac_6538 or Sinac_6547 or Sinac_6548 | -
MNXR59103_i: pyruvate:thiamin diphosphate acetaldehydetransferase (decarboxylating) | H(+) + H(+) + pyruvate + Thiamine diphosphate ⇌ CO(2) + 2-Hydroxyethyl-ThPP | intracellular | 1.2.4.1, 2.2.1.6, 4.1.1.1 | Sinac_6549 or Sinac_6550 or Sinac_1578 or Sinac_2269 or Sinac_3931 or Sinac_4979 or Sinac_6396 or Sinac_6538 or Sinac_6547 or Sinac_6548 | -
MNXR4383_i: ATP:oxaloacetate carboxy-lyase (transphosphorylating;phosphoenolpyruvate-forming) | CO(2) + ADP + phosphoenolpyruvate ⇌ ATP + oxaloacetate | intracellular | 4.1.1.49 | Sinac_6599 | -
MNXR55831_i: GTP:oxaloacetate carboxy-lyase (adding GTP;phosphoenolpyruvate-forming) | H(+) + oxaloacetate + GTP ⇌ CO(2) + GDP(2-) + phosphoenolpyruvate | intracellular | 4.1.1.32 | Sinac_6599 | -
MNXR56605_i: pyruvate:ferredoxin 2-oxidoreductase (CoA-acetylating) | H(+) + CO(2) + reduced ferredoxin + acetyl-CoA(4-) ⇌ CoA + oxidized ferredoxin + pyruvate | intracellular | 1.2.7.-, 1.2.7.1 | Sinac_6538 or Sinac_6547 or Sinac_6548 or Sinac_6549 or Sinac_6550 | -
MNXR4545_i: ATP:pyruvate 2-O-phosphotransferase | pyruvate + ATP ⇌ H(+) + ADP + phosphoenolpyruvate | intracellular | 2.7.1.40 | Sinac_7363 or Sinac_2589 | -
MNXR1898_i: 2-phospho-D-glycerate hydro-lyase (phosphoenolpyruvate-forming) | H2O + phosphoenolpyruvate ⇌ 2-phospho-D-glycerate | intracellular | 4.2.1.11 | Sinac_7302 or Sinac_7515 | -
MNXR4195_i: 2-Phospho-D-glycerate 2,3-phosphomutase | 3-phospho-D-glycerate ⇌ 2-phospho-D-glycerate | intracellular | 5.4.2.1, 5.4.2.4 | Sinac_1438 or Sinac_1498 or Sinac_3209 or Sinac_5943 | -
MNXR57656_i: ITP:oxaloacetate carboxy-lyase (adding ITP; phosphoenolpyruvate-forming) | H(+) + CO(2) + phosphoenolpyruvate + IDP ⇌ ITP(3-) + oxaloacetate | intracellular | 4.1.1.32, 4.1.1.49 | Sinac_6599 | -
MNXR39694_i: ATP:D-fructose-6-phosphate 1-phosphotransferase | H(+) + D-fructofuranose 1,6-bisphosphate(4-) + ADP ⇌ ATP + beta-D-fructofuranose 6-phosphate(2-) | intracellular | 2.7.1.11 | Sinac_1625 or Sinac_3772 or Sinac_2514 | -
MNXR39683_i: D-Fructose-1,6-bisphosphate 1-phosphohydrolase | H2O + D-fructofuranose 1,6-bisphosphate(4-) ⇌ beta-D-fructofuranose 6-phosphate(2-) + phosphate | intracellular | 3.1.3.11 | Sinac_2514 or Sinac_1625 or Sinac_3772 | -
MNXR35757_i: alpha-D-Glucose 6-phosphate ketol-isomerase | beta-D-fructofuranose 6-phosphate(2-) ⇌ alpha-D-glucose 6-phosphate(2-) | intracellular | 5.3.1.9 | Sinac_0945 | -
MNXR6501_i: alpha-D-Glucose 6-phosphate ketol-isomerase | alpha-D-glucose 6-phosphate(2-) ⇌ beta-D-glucose 6-phosphate(2-) | intracellular | 5.1.3.15, 5.3.1.9 | Sinac_0945 | -
MNXR31472_i: D-glucose-6-phosphate aldose-ketose-isomerase | beta-D-fructofuranose 6-phosphate(2-) ⇌ beta-D-glucose 6-phosphate(2-) | intracellular | 5.3.1.9 | Sinac_0945 | -
MNXR5673_i: ATP:beta-D-glucose 6-phosphotransferase | H(+) + beta-D-glucose 6-phosphate(2-) + ADP ⇌ beta-D-glucose + ATP | intracellular | 2.7.1.1, 2.7.1.2 | Sinac_1796 or Sinac_2932 or Sinac_6144 | -
MNXR14975_i: Polyphosphate:D-glucose 6-phosphotransferase | beta-D-glucose + an oligophosphate ⇌ an oligophosphate + beta-D-glucose 6-phosphate(2-) | intracellular | 2.7.1.63 | Sinac_1796 or Sinac_2932 or Sinac_6144 | -
MNXR14977_i: Polyphosphate:D-glucose 6-phosphotransferase | an oligophosphate + alpha-D-glucose ⇌ an oligophosphate + alpha-D-glucose 6-phosphate(2-) | intracellular | 2.7.1.63 | Sinac_1796 or Sinac_2932 or Sinac_6144 | -
MNXR14890_i: ATP:alpha-D-glucose 6-phosphotransferase | H(+) + alpha-D-glucose 6-phosphate(2-) + ADP ⇌ ATP + alpha-D-glucose | intracellular | 2.7.1.1, 2.7.1.2 | Sinac_1796 or Sinac_2932 or Sinac_6144 | -
MNXR14892_i: alpha-D-Glucose 6-phosphate phosphohydrolase | H2O + alpha-D-glucose 6-phosphate(2-) ⇌ phosphate + alpha-D-glucose | intracellular | 3.1.3.9 | Sinac_1796 or Sinac_2932 or Sinac_6144 | -
MNXR18584_i: ADP:D-glucose 6-phosphotransferase | H(+) + AMP + alpha-D-glucose 6-phosphate(2-) ⇌ ADP + alpha-D-glucose | intracellular | 2.7.1.147 | Sinac_1796 or Sinac_2932 or Sinac_6144 | -
MNXR18585_i: ADP:D-glucose 6-phosphotransferase | H(+) + AMP + beta-D-glucose 6-phosphate(2-) ⇌ beta-D-glucose + ADP | intracellular | 2.7.1.147 | Sinac_1796 or Sinac_2932 or Sinac_6144 | -
MNXR39702_i: ADP:D-fructose-6-phosphate 1-phosphotransferase | H(+) + AMP + D-fructofuranose 1,6-bisphosphate(4-) ⇌ ADP + beta-D-fructofuranose 6-phosphate(2-) | intracellular | 2.7.1.146 | Sinac_1625 or Sinac_2514 or Sinac_3772 | -
MNXR4189_i: ATP:3-phospho-D-glycerate 1-phosphotransferase | 3-phosphonato-D-glyceroyl phosphate(4-) + ADP ⇌ 3-phospho-D-glycerate + ATP | intracellular | 2.7.2.3 | Sinac_3211 | -
MNXR453_i: Acetate:CoA ligase (AMP-forming) | diphosphate(3-) + AMP + acetyl-CoA(4-) ⇌ CoA + acetate + ATP | intracellular | 6.2.1.1 | Sinac_1689 or Sinac_2348 | -
MNXR9724_i: Acetate:CoA ligase (ADP-forming) | CoA + acetate + ATP ⇌ acetyl-CoA(4-) + ADP + phosphate | intracellular | 6.2.1.13 | Sinac_1689 or Sinac_2348 | -

Genes: Sinac_4757, Sinac_6549, Sinac_6550, Sinac_1578, Sinac_2269, Sinac_3931, Sinac_4979, Sinac_6396, Sinac_6538, Sinac_6547, Sinac_6548, Sinac_1764, Sinac_7363, Sinac_2589, Sinac_7302, Sinac_7515, Sinac_1438, Sinac_1498, Sinac_3209, Sinac_5943, Sinac_3212, Sinac_1489, Sinac_1625, Sinac_3772, Sinac_2514, Sinac_0945, Sinac_1796, Sinac_2932, Sinac_6144, Sinac_5038, Sinac_5039, Sinac_6536, Sinac_6537, Sinac_3211, Sinac_6599, Sinac_1689, Sinac_2348